Nitrogen metabolism in an organism or community that the file does not name
Subsystem of SRR9220527.asm1 (Gibbons-Lab/2021_microbiome_course_data), a genome-scale metabolic model of an organism or community that the file does not name. It holds 8 reactions and 6 genes.
The model file names no subsystems; reactions are grouped by the subsystem or pathway that their identifiers have in BiGG, VMH, KEGG or MetaCyc, so a group may be only a fragment of its pathway.

1. Agmatine deaminase, EC 3.5.3.12
   Agmatine + H2O → N-Carbamoylputrescine + Ammonium  (cytosol)
   Genes: k141_20_232
   Rhea 18037, 18038; KEGG R01416; MetaNetX MNXR95529

2. N-carbamoylputrescine amidohydrolase
   N-Carbamoylputrescine + 2 H2O + H+ → Bicarbonate + Ammonium + Putrescine  (cytosol)
   MetaNetX MNXR96483

3. Allantoinase, EC 3.5.2.5
   Allantoin + H2O → Allantoate + H+  (cytosol)
   Genes: k141_15_86
   Rhea 30819, 30820; MetaNetX MNXR95769

4. Carbamate kinase, EC 2.7.2.2
   ATP + CO2 + Ammonium ⇌ ADP + Carbamoyl phosphate + 2 H+  (cytosol)
   Genes: k141_27_59
   Rhea 10152, 10153; KEGG R00150; MetaNetX MNXR96482

5. Glutamate dehydrogenase (NAD), EC 1.4.1.2, 1.4.1.3, 1.4.1.4
   L-Glutamate + H2O + NAD+ ⇌ 2-Oxoglutarate + 2 H+ + NADH + Ammonia  (cytosol)
   Genes: k141_27_167
   Rhea 15133, 15134; KEGG R00243; MetaNetX MNXR100085

6. Carboxylic acid dissociation
   CO2 + H2O ⇌ Carbonic acid  (cytosol)
   Genes: k141_15_94
   MetaNetX MNXR138493

7. Nitrite Reductase (NADPH), EC 1.7.1.4
   5 H+ + 3 NADPH + Nitrite → 2 H2O + 3 NADP+ + Ammonium  (cytosol)
   Genes: k141_15_49
   Rhea 24632, 24633; KEGG R00789; MetaNetX MNXR102063

8. Ureidoglycolate hydrolase, EC 3.5.1.116, 3.5.3.19
   H2O + 2 H+ + (-)-Ureidoglycolate → CO2 + Glyoxylate + 2 Ammonium  (cytosol)
   Rhea 19809, 19810; KEGG R00469; MetaNetX MNXR105091